A KEGG organism pathway
Organism: Brevundimonas sp. SGAir0440 (Prokaryotes > Bacteria > Alphaproteobacteria > Brevundimonas)
Genes are placed on KEGG's reference pathway by orthology. The organism may not use every step.

## Reaction sequence 1 (genes listed for only part of it)
1) Geranylgeranyl diphosphate => Prephytoene diphosphate. 2 Geranylgeranyl diphosphate <=> Diphosphate + Prephytoene diphosphate (R02065, EC 2.5.1.32). Catalysed by 15-cis-phytoene synthase: E7T10_10690, E7T10_12375.
2) Prephytoene diphosphate => 15-cis-Phytoene. Prephytoene diphosphate <=> Diphosphate + 15-cis-Phytoene (R04218, EC 2.5.1.32). Catalysed by 15-cis-phytoene synthase: E7T10_10690, E7T10_12375.
3) 15-cis-Phytoene => 15,9'-dicis-Phytofluene. Reaction R09653. No gene is listed for this step.
4) 15,9'-dicis-Phytofluene => 9,15,9'-tricis-zeta-Carotene. Reaction R09654. No gene is listed for this step.
5) 9,15,9'-tricis-zeta-Carotene => 9,9'-dicis-zeta-Carotene. Reaction R09655. No gene is listed for this step.
6) 9,9'-dicis-zeta-Carotene => 7,9,9'-tricis-Neurosporene. Reaction R09656. No gene is listed for this step.
7) 7,9,9'-tricis-Neurosporene => 7,9,7',9'-tetracis-Lycopene. Reaction R09658. No gene is listed for this step.
8) 7,9,7',9'-tetracis-Lycopene => Lycopene. Reaction R07512. No gene is listed for this step.
9) From the product of step 2: 15-cis-Phytoene => all-trans-Phytofluene. 15-cis-Phytoene + Acceptor <=> all-trans-Phytofluene + Reduced acceptor (R09692, EC 1.3.99.28, 1.3.99.29, 1.3.99.31). Catalysed by phytoene desaturase: E7T10_10695.
10) all-trans-Phytofluene => all-trans-zeta-Carotene. all-trans-Phytofluene + Acceptor <=> all-trans-zeta-Carotene + Reduced acceptor (R04787, EC 1.3.99.28, 1.3.99.29, 1.3.99.31). Catalysed by phytoene desaturase: E7T10_10695.
11) all-trans-zeta-Carotene => all-trans-Neurosporene. all-trans-zeta-Carotene + Reduced acceptor + Oxygen <=> all-trans-Neurosporene + 2 H2O + Acceptor (R04798, EC 1.3.99.26, 1.3.99.28, 1.3.99.31). Catalysed by phytoene desaturase: E7T10_10695.
12) all-trans-Neurosporene => Lycopene. all-trans-Neurosporene + Reduced acceptor + Oxygen <=> Lycopene + Acceptor + 2 H2O (R04800, EC 1.3.99.26, 1.3.99.31). Catalysed by phytoene desaturase: E7T10_10695.

## Reaction sequence 2
1) beta-Carotene => Echinenone. beta-Carotene + 2 Reduced acceptor + 2 Oxygen <=> Echinenone + 2 Acceptor + 3 H2O (R05345, EC 1.14.99.63). Catalysed by beta-carotene/zeaxanthin 4-ketolase: E7T10_10705.
2) Echinenone => Canthaxanthin. Echinenone + 2 Reduced acceptor + 2 Oxygen <=> Canthaxanthin + 2 Acceptor + 3 H2O (R07563, EC 1.14.99.63). Catalysed by beta-carotene/zeaxanthin 4-ketolase: E7T10_10705.
3) Canthaxanthin => Phoenicoxanthin. Canthaxanthin + 2 Reduced ferredoxin + H+ + Oxygen <=> Phoenicoxanthin + 2 Oxidized ferredoxin + H2O (R07568, EC 1.14.15.24). Catalysed by beta-carotene 3-hydroxylase: E7T10_10665.
4) Phoenicoxanthin => Astaxanthin. Phoenicoxanthin + 2 Reduced ferredoxin + H+ + Oxygen <=> Astaxanthin + 2 Oxidized ferredoxin + H2O (R07572, EC 1.14.15.24). Catalysed by beta-carotene 3-hydroxylase: E7T10_10665.

## Reaction sequence 3
1) Lycopene <=> gamma-Carotene (R05341, EC 5.5.1.19). Catalysed by lycopene beta-cyclase: crtY (E7T10_10700).
2) gamma-Carotene <=> beta-Carotene (R03824, EC 5.5.1.19). Catalysed by lycopene beta-cyclase: crtY.
3) beta-Carotene => beta-Cryptoxanthin. beta-Carotene + 2 Reduced ferredoxin + H+ + Oxygen <=> beta-Cryptoxanthin + 2 Oxidized ferredoxin + H2O (R07558, EC 1.14.15.24). Catalysed by beta-carotene 3-hydroxylase: E7T10_10665.
4) beta-Cryptoxanthin => Zeaxanthin. beta-Cryptoxanthin + 2 Reduced ferredoxin + H+ + Oxygen <=> Zeaxanthin + 2 Oxidized ferredoxin + H2O (R07559, EC 1.14.15.24). Catalysed by beta-carotene 3-hydroxylase: E7T10_10665.

## Reaction sequence 4 (genes listed for only part of it)
1) Lycopene => delta-Carotene. Reaction R06963. No gene is listed for this step.
2) delta-Carotene <=> alpha-Carotene (R06962, EC 5.5.1.19). Catalysed by lycopene beta-cyclase: crtY.
3) alpha-Carotene => Zeinoxanthin. alpha-Carotene + 2 Reduced ferredoxin + H+ + Oxygen <=> Zeinoxanthin + 2 Oxidized ferredoxin + H2O (R07530, EC 1.14.15.24). Catalysed by beta-carotene 3-hydroxylase: E7T10_10665.
4) Zeinoxanthin => Lutein. Reaction R07531. No gene is listed for this step.

## Further reactions
Prephytoene diphosphate => 15-cis-Phytoene. Prephytoene diphosphate <=> all-trans-Phytoene + Diphosphate (R07270, EC 2.5.1.32). Catalysed by 15-cis-phytoene synthase: E7T10_10690, E7T10_12375.
all-trans-Neurosporene <=> beta-Zeacarotene (R04801, EC 5.5.1.19). Catalysed by lycopene beta-cyclase: crtY.
beta-Zeacarotene <=> 7,8-Dihydro-beta-carotene (R07856, EC 5.5.1.19). Catalysed by lycopene beta-cyclase: crtY.
(3R,2'S)-Myxol 2'-alpha-L-fucoside => (3S,2'S)-4-Ketomyxol 2'-alpha-L-fucoside. (3R,2'S)-Myxol 2'-alpha-L-fucoside + 2 Reduced acceptor + 2 Oxygen <=> (3S,2'S)-4-Ketomyxol 2'-alpha-L-fucoside + 2 Acceptor + 3 H2O (R07557, EC 1.14.99.64). Catalysed by beta-carotene/zeaxanthin 4-ketolase: E7T10_10705.
alpha-Cryptoxanthin => Lutein. alpha-Cryptoxanthin + 2 Reduced ferredoxin + H+ + Oxygen <=> Lutein + 2 Oxidized ferredoxin + H2O (R07851, EC 1.14.15.24). Catalysed by beta-carotene 3-hydroxylase: E7T10_10665.
Echinenone => 3'-Hydroxyechinenone. Echinenone + 2 Reduced ferredoxin + H+ + Oxygen <=> 3'-Hydroxyechinenone + 2 Oxidized ferredoxin + H2O (R07561, EC 1.14.15.24). Catalysed by beta-carotene 3-hydroxylase: E7T10_10665.
3'-Hydroxyechinenone => Phoenicoxanthin. 3'-Hydroxyechinenone + 2 Reduced acceptor + 2 Oxygen <=> Phoenicoxanthin + 2 Acceptor + 3 H2O (R07566, EC 1.14.99.64). Catalysed by beta-carotene/zeaxanthin 4-ketolase: E7T10_10705.
3'-Hydroxyechinenone => Adonixanthin. 3'-Hydroxyechinenone + 2 Reduced ferredoxin + H+ + Oxygen <=> Adonixanthin + 2 Oxidized ferredoxin + H2O (R07569, EC 1.14.15.24). Catalysed by beta-carotene 3-hydroxylase: E7T10_10665.
Adonixanthin => Astaxanthin. Adonixanthin + 2 Reduced acceptor + 2 Oxygen <=> Astaxanthin + 2 Acceptor + 3 H2O (R07573, EC 1.14.99.64). Catalysed by beta-carotene/zeaxanthin 4-ketolase: E7T10_10705.
Echinenone => 3-Hydroxyechinenone. Echinenone + 2 Reduced ferredoxin + H+ + Oxygen <=> 3-Hydroxyechinenone + 2 Oxidized ferredoxin + H2O (R07562, EC 1.14.15.24). Catalysed by beta-carotene 3-hydroxylase: E7T10_10665.
3-Hydroxyechinenone => Phoenicoxanthin. 3-Hydroxyechinenone + 2 Reduced acceptor + 2 Oxygen <=> Phoenicoxanthin + 2 Acceptor + 3 H2O (R07567, EC 1.14.99.63). Catalysed by beta-carotene/zeaxanthin 4-ketolase: E7T10_10705.
3-Hydroxyechinenone => Adonixanthin. 3-Hydroxyechinenone + 2 Reduced ferredoxin + H+ + Oxygen <=> Adonixanthin + 2 Oxidized ferredoxin + H2O (R07570, EC 1.14.15.24). Catalysed by beta-carotene 3-hydroxylase: E7T10_10665.
Zeaxanthin => Adonixanthin. Zeaxanthin + 2 Reduced acceptor + 2 Oxygen <=> Adonixanthin + 2 Acceptor + 3 H2O (R07571, EC 1.14.99.64). Catalysed by beta-carotene/zeaxanthin 4-ketolase: E7T10_10705.
beta-Cryptoxanthin => 3'-Hydroxyechinenone. beta-Cryptoxanthin + 2 Reduced acceptor + 2 Oxygen <=> 3'-Hydroxyechinenone + 2 Acceptor + 3 H2O (R07564, EC 1.14.99.63). Catalysed by beta-carotene/zeaxanthin 4-ketolase: E7T10_10705.
beta-Cryptoxanthin => 3-Hydroxyechinenone. beta-Cryptoxanthin + 2 Reduced acceptor + 2 Oxygen <=> 3-Hydroxyechinenone + 2 Acceptor + 3 H2O (R07565, EC 1.14.99.64). Catalysed by beta-carotene/zeaxanthin 4-ketolase: E7T10_10705.

The pathway described above: Carotenoid biosynthesis - Brevundimonas sp. SGAir0440
KEGG pathway brev00906
Class: Metabolism > Metabolism of terpenoids and polyketides

## Modules complete in this genome
Lycopene biosynthesis, geranylgeranyl-PP => lycopene (M00097)
Astaxanthin biosynthesis, beta-carotene => astaxanthin (M01044)
Zeaxanthin biosynthesis, lycopene => beta-carotene => zeaxanthin (M01045)
